One subsystem of AGORA2 Vibrio sinaloensis AD032, a genome-scale metabolic model of Vibrio sinaloensis AD032, version 2.01: 5 reactions and 10 genes.

1. Alanyl Aminopeptidase (Cys-Gly), EC 3.4.11.1, 3.4.11.2, 3.4.11.23, 3.4.13.-, 3.4.13.18
   L-cysteinylglycine + H2O => L-cysteine + Glycine  (cytosol)
   Genes: RJ46_RS09085 or RJ46_RS15125 or RJ46_RS18645 or RJ46_RS09170 or RJ46_RS00805 or RJ46_RS07630 or RJ46_RS00805

2. Gamma-Glutamylcysteine Synthetase, EC 6.3.2.2
   ATP + L-cysteine + L-glutamate => ADP + gamma-L-Glutamyl-L-cysteine + H+ + phosphate  (cytosol)
   Genes: RJ46_RS16370

3. Glutathione Synthetase, EC 6.3.2.3
   ATP + gamma-L-Glutamyl-L-cysteine + Glycine => ADP + Reduced glutathione + H+ + phosphate  (cytosol)
   Genes: RJ46_RS14805

4. Glutathione Peroxidase, EC 1.11.1.9
   2 Reduced glutathione + Hydrogen peroxide => Oxidized glutathione + 2 H2O  (cytosol)
   Genes: RJ46_RS12380

5. glutathione disulfide reductase, EC 1.8.1.7
   2 Reduced glutathione + NADP+ <=> Oxidized glutathione + H+ + NADPH  (cytosol)
   Genes: RJ46_RS17560

Subsystem: Glutathione metabolism